A KEGG organism pathway
Organism: Tetragenococcus halophilus YJ1 (Prokaryotes > Bacteria > Bacilli > Tetragenococcus)
The steps and any description are KEGG's general ones. This genome's genes are matched to them by orthology.

## Reaction sequence 1 (genes listed for only part of it)
1) GTP => (8S)-3',8-Cyclo-7,8-dihydroguanosine 5'-triphosphate. GTP + S-Adenosyl-L-methionine + Reduced acceptor <=> (8S)-3',8-Cyclo-7,8-dihydroguanosine 5'-triphosphate + 5'-Deoxyadenosine + L-Methionine + Acceptor (R09394, EC 4.1.99.22). Catalysed by GTP 3',8-cyclase: moaA (GLW17_06225).
2) (8S)-3',8-Cyclo-7,8-dihydroguanosine 5'-triphosphate => Precursor Z. (8S)-3',8-Cyclo-7,8-dihydroguanosine 5'-triphosphate + H2O <=> Precursor Z + Diphosphate (R11372, EC 4.6.1.17). Catalysed by cyclic pyranopterin monophosphate synthase: moaC (GLW17_06240).
3) Precursor Z => Molybdopterin. Precursor Z + 2 Thiocarboxy-[sulfur-carrier protein] <=> Molybdopterin + 2 Sulfur-carrier protein (R09395, EC 2.8.1.12). Catalysed by molybdopterin synthase catalytic subunit: GLW17_06235.
4) Molybdopterin => Adenylated molybdopterin. Reaction R09726. No gene is listed for this step.
5) Adenylated molybdopterin => Molybdoenzyme molybdenum cofactor. Adenylated molybdopterin + Molybdate <=> Molybdoenzyme molybdenum cofactor + AMP + H2O (R09735, EC 2.10.1.1). Catalysed by molybdopterin molybdotransferase: GLW17_06190.

## Further reactions
  Dihydropteroate => Dihydrofolate. ATP + Dihydropteroate + L-Glutamate <=> ADP + Orthophosphate + Dihydrofolate (R02237, EC 6.3.2.12, 6.3.2.17). Catalysed by dihydrofolate synthase / folylpolyglutamate synthase: GLW17_03580.
  Dihydrofolate <=> Tetrahydrofolate. Tetrahydrofolate + NAD+ <=> Dihydrofolate + NADH + H+ (R00936, EC 1.5.1.3). Catalysed by dihydrofolate reductase: GLW17_01855.
  Dihydrofolate <=> Tetrahydrofolate. Tetrahydrofolate + NADP+ <=> Dihydrofolate + NADPH + H+ (R00939, EC 1.5.1.3). Catalysed by dihydrofolate reductase: GLW17_01855.
  Dihydrofolate <=> Folate. Dihydrofolate + NAD+ <=> Folate + NADH + H+ (R02235, EC 1.5.1.3). Catalysed by dihydrofolate reductase: GLW17_01855.
  Folate => Tetrahydrofolate. Tetrahydrofolate + 2 NAD+ <=> Folate + 2 NADH + 2 H+ (R00937, EC 1.5.1.3). Catalysed by dihydrofolate reductase: GLW17_01855.
  Tetrahydrofolate <=> THF-L-glutamate. ATP + Tetrahydrofolate + L-Glutamate <=> ADP + Orthophosphate + THF-L-glutamate (R00942, EC 6.3.2.17). Catalysed by dihydrofolate synthase / folylpolyglutamate synthase: GLW17_03580.
  Folate => Tetrahydrofolate. Tetrahydrofolate + 2 NADP+ <=> Folate + 2 NADPH + 2 H+ (R00940, EC 1.5.1.3). Catalysed by dihydrofolate reductase: GLW17_01855.
  Dihydrofolate <=> Folate. Dihydrofolate + NADP+ <=> Folate + NADPH + H+ (R02236, EC 1.5.1.3). Catalysed by dihydrofolate reductase: GLW17_01855.
  7,8-Dihydrobiopterin => Tetrahydrobiopterin. Tetrahydrobiopterin + NADP+ <=> 7,8-Dihydrobiopterin + NADPH + H+ (R11765, EC 1.5.1.3). Catalysed by dihydrofolate reductase: GLW17_01855.
  Molybdoenzyme molybdenum cofactor => Guanylyl molybdenum cofactor. Molybdoenzyme molybdenum cofactor + GTP <=> Guanylyl molybdenum cofactor + Diphosphate (R11581, EC 2.7.7.77). Catalysed by molybdenum cofactor guanylyltransferase: GLW17_06215.
  Molybdoenzyme molybdenum cofactor => Cytidylyl molybdenum cofactor. Molybdoenzyme molybdenum cofactor + CTP <=> Cytidylyl molybdenum cofactor + Diphosphate (R11582, EC 2.7.7.76). Catalysed by molybdenum cofactor cytidylyltransferase: GLW17_09420.
  THF-polyglutamate <=> THF-polyglutamate. ATP + THF-polyglutamate(n) + L-Glutamate <=> ADP + Orthophosphate + THF-polyglutamate(n+1) (R04241, EC 6.3.2.17). Catalysed by dihydrofolate synthase / folylpolyglutamate synthase: GLW17_03580.

This pathway is Folate biosynthesis - Tetragenococcus halophilus YJ1.
KEGG pathway tey00790
Class: Metabolism > Metabolism of cofactors and vitamins
